One subsystem of Klebsiella_variicola_Metacyc (JunGeng/Microbiota-D3), a genome-scale metabolic model of Klebsiella variicola: 7 reactions and 14 genes.

reaction | equation | compartment | EC | gene rule | PMID
fumarase;fumarate hydratase;fumarase C;fumarase A;fumarase B | (S)-malate <=> fumarate + H2O | system | 4.2.1.2 | WP_012541399.1 or WP_012541897.1 or WP_012968340.1 or WP_040968471.1 | -
2-ketoglutarate dehydrogenase;dihydrolipoamide dehydrogenase;2-oxoglutarate dehydrogenase | 2-oxoglutarate + CoA + NAD+ => CO2 + NADH + succinyl-CoA | system | - | WP_002888731.1 or WP_008805687.1 or WP_012542428.1 | -
succinyl-CoA synthetase (ADP-forming);succinate-CoA ligase;Succinyl-CoA ligase;succinyl-CoA ligase | ATP + CoA + succinate <=> ADP + phosphate + succinyl-CoA | system | 6.2.1.5 | WP_002895039.1 or WP_004885990.1 | -
malate dehydrogenase;malate dehydrogenase (NAD-linked);malate dehydrogenase (NAD) | (S)-malate + NAD+ <=> NADH + oxaloacetate + H+ | system | 1.1.1.37 | WP_008806678.1 | -
citrate synthase | acetyl-CoA + oxaloacetate + H2O => citrate + CoA + H+ | system | 2.3.3.16, 2.3.3.1 | WP_008805683.1 or WP_012542569.1 | -
citrate hydro-lyase;citrate dehydratase;citrate hydro-lyase (cis-aconitate-forming);aconitase;aconitate hydratase;Cytoplasmic aconitate hydratase | citrate <=> cis-aconitate + H2O | system | - | WP_022065863.1 or WP_071891597.1 | -
D-threo-isocitrate hydro-lyase (cis-aconitate-forming);aconitate hydratase;aconitase | cis-aconitate + H2O <=> D-threo-isocitrate | system | - | WP_022065863.1 | -

Genes: WP_012541399.1, WP_012541897.1, WP_012968340.1, WP_040968471.1, WP_008805683.1, WP_012542569.1, WP_022065863.1, WP_071891597.1, WP_002888731.1, WP_008805687.1, WP_012542428.1, WP_002895039.1, WP_004885990.1, WP_008806678.1

Subsystem: TCA cycle II (plants and fungi)